# Biosynthesis of cofactors - Lactococcus lactis subsp. cremoris NZ9000
KEGG pathway lln01240
Organism: Lactococcus lactis subsp. cremoris NZ9000 (Prokaryotes > Bacteria > Bacilli > Lactococcus)
Derived from the reference map by orthology, which does not show that the pathway is active here.
Class: Pathway map

Riboflavin biosynthesis, plants and bacteria, GTP => riboflavin/FMN/FAD (module M00125, complete in this genome):
1) GTP => 2,5-Diamino-6-(5-phospho-D-ribosylamino)pyrimidin-4(3H)-one. GTP + 4 H2O <=> Formate + 2,5-Diamino-6-(5-phospho-D-ribosylamino)pyrimidin-4(3H)-one + 2 Orthophosphate (R00425, EC 3.5.4.25). Catalysed by 3,4-dihydroxy 2-butanone 4-phosphate synthase / GTP cyclohydrolase II: LLNZ_07870.
2) 2,5-Diamino-6-(5-phospho-D-ribosylamino)pyrimidin-4(3H)-one => 5-Amino-6-(5'-phosphoribosylamino)uracil. 2,5-Diamino-6-(5-phospho-D-ribosylamino)pyrimidin-4(3H)-one + H2O <=> 5-Amino-6-(5'-phosphoribosylamino)uracil + Ammonia (R03459, EC 3.5.4.26). Catalysed by diaminohydroxyphosphoribosylaminopyrimidine deaminase / 5-amino-6-(5-phosphoribosylamino)uracil reductase: LLNZ_07880.
3) 5-Amino-6-(5'-phosphoribosylamino)uracil => 5-Amino-6-(5'-phospho-D-ribitylamino)uracil. 5-Amino-6-(5'-phospho-D-ribitylamino)uracil + NADP+ <=> 5-Amino-6-(5'-phosphoribosylamino)uracil + NADPH + H+ (R03458, EC 1.1.1.193). Catalysed by diaminohydroxyphosphoribosylaminopyrimidine deaminase / 5-amino-6-(5-phosphoribosylamino)uracil reductase: LLNZ_07880.
4) 5-Amino-6-(5'-phospho-D-ribitylamino)uracil => 5-Amino-6-(1-D-ribitylamino)uracil. 5-Amino-6-(5'-phospho-D-ribitylamino)uracil + H2O <=> 5-Amino-6-(1-D-ribitylamino)uracil + Orthophosphate (R07280, EC 3.1.3.104). Catalysed by 5-amino-6-(5-phospho-D-ribitylamino)uracil phosphatase: LLNZ_09855.
5) New starting compound: D-Ribulose 5-phosphate => L-3,4-Dihydroxybutan-2-one 4-phosphate. D-Ribulose 5-phosphate <=> L-3,4-Dihydroxybutan-2-one 4-phosphate + Formate (R07281, EC 4.1.99.12). Catalysed by 3,4-dihydroxy 2-butanone 4-phosphate synthase / GTP cyclohydrolase II: LLNZ_07870.
6) 5-Amino-6-(1-D-ribitylamino)uracil + L-3,4-Dihydroxybutan-2-one 4-phosphate => 6,7-Dimethyl-8-(D-ribityl)lumazine. 5-Amino-6-(1-D-ribitylamino)uracil + L-3,4-Dihydroxybutan-2-one 4-phosphate <=> 6,7-Dimethyl-8-(D-ribityl)lumazine + 2 H2O + Orthophosphate (R04457, EC 2.5.1.78). Catalysed by 6,7-dimethyl-8-ribityllumazine synthase: ribH (LLNZ_07865).
7) 6,7-Dimethyl-8-(D-ribityl)lumazine => Riboflavin. 2 6,7-Dimethyl-8-(D-ribityl)lumazine <=> Riboflavin + 5-Amino-6-(1-D-ribitylamino)uracil (R00066, EC 2.5.1.9). Catalysed by riboflavin synthase: LLNZ_07875.
8) Riboflavin => FMN. ATP + Riboflavin <=> ADP + FMN (R00549, EC 2.7.1.26). Catalysed by riboflavin kinase / FMN adenylyltransferase: LLNZ_07370.
9) FMN => FAD. ATP + FMN <=> Diphosphate + FAD (R00161, EC 2.7.7.2). Catalysed by riboflavin kinase / FMN adenylyltransferase: LLNZ_07370.

Menaquinone biosynthesis, chorismate (+ polyprenyl-PP) => menaquinol (module M00116, complete in this genome):
1) Chorismate <=> Isochorismate (R01717, EC 5.4.4.2). Catalysed by menaquinone-specific isochorismate synthase: LLNZ_09405.
2) Isochorismate => 2-Succinyl-5-enolpyruvyl-6-hydroxy-3-cyclohexene-1-carboxylate. Isochorismate + 2-Oxoglutarate <=> 2-Succinyl-5-enolpyruvyl-6-hydroxy-3-cyclohexene-1-carboxylate + CO2 (R08165, EC 2.2.1.9). Catalysed by 2-succinyl-5-enolpyruvyl-6-hydroxy-3-cyclohexene-1-carboxylate synthase: LLNZ_09410.
3) 2-Succinyl-5-enolpyruvyl-6-hydroxy-3-cyclohexene-1-carboxylate => (1R,6R)-6-Hydroxy-2-succinylcyclohexa-2,4-diene-1-carboxylate. 2-Succinyl-5-enolpyruvyl-6-hydroxy-3-cyclohexene-1-carboxylate <=> (1R,6R)-6-Hydroxy-2-succinylcyclohexa-2,4-diene-1-carboxylate + Pyruvate (R08166, EC 4.2.99.20). Catalysed by 2-succinyl-6-hydroxy-2,4-cyclohexadiene-1-carboxylate synthase: LLNZ_09415.
4) (1R,6R)-6-Hydroxy-2-succinylcyclohexa-2,4-diene-1-carboxylate => 2-Succinylbenzoate. 2-Succinylbenzoate + H2O <=> (1R,6R)-6-Hydroxy-2-succinylcyclohexa-2,4-diene-1-carboxylate (R04031, EC 4.2.1.113). Catalysed by o-succinylbenzoate synthase: LLNZ_09430.
5) 2-Succinylbenzoate => 2-Succinylbenzoyl-CoA. ATP + 2-Succinylbenzoate + CoA <=> AMP + Diphosphate + 2-Succinylbenzoyl-CoA (R04030, EC 6.2.1.26). Catalysed by o-succinylbenzoate---CoA ligase: LLNZ_09425.
6) 2-Succinylbenzoyl-CoA => 1,4-Dihydroxy-2-naphthoyl-CoA. 2-Succinylbenzoyl-CoA <=> 1,4-Dihydroxy-2-naphthoyl-CoA + H2O (R07263, EC 4.1.3.36). Catalysed by naphthoate synthase: LLNZ_09420.
7) 1,4-Dihydroxy-2-naphthoyl-CoA => 1,4-Dihydroxy-2-naphthoate. 1,4-Dihydroxy-2-naphthoyl-CoA + H2O <=> 1,4-Dihydroxy-2-naphthoate + CoA (R07262, EC 3.1.2.28). Catalysed by 1,4-dihydroxy-2-naphthoyl-CoA hydrolase: LLNZ_09435.
8) 1,4-Dihydroxy-2-naphthoate + all-trans-Polyprenyl diphosphate => Demethylmenaquinol. all-trans-Polyprenyl diphosphate + 1,4-Dihydroxy-2-naphthoate <=> Demethylmenaquinol + Diphosphate + CO2 (R10757, EC 2.5.1.74). Catalysed by 1,4-dihydroxy-2-naphthoate polyprenyltransferase: LLNZ_01025.
9) Demethylmenaquinol => Menaquinol. Demethylmenaquinol + S-Adenosyl-L-methionine <=> Menaquinol + S-Adenosyl-L-homocysteine (R09736, EC 2.1.1.163). Catalysed by demethylmenaquinone methyltransferase / 2-methoxy-6-polyprenyl-1,4-benzoquinol methylase: LLNZ_03920.

Tetrahydrofolate biosynthesis, GTP => THF (module M00126, complete in this genome):
1) GTP => Formamidopyrimidine nucleoside triphosphate. GTP + H2O <=> Formamidopyrimidine nucleoside triphosphate (R00428, EC 3.5.4.16). Catalysed by GTP cyclohydrolase IA: LLNZ_06915.
2) Formamidopyrimidine nucleoside triphosphate => 2,5-Diaminopyrimidine nucleoside triphosphate. Formamidopyrimidine nucleoside triphosphate + H2O <=> 2,5-Diaminopyrimidine nucleoside triphosphate + Formate (R05046, EC 3.5.4.16). Catalysed by GTP cyclohydrolase IA: LLNZ_06915.
3) 2,5-Diaminopyrimidine nucleoside triphosphate <=> 2,5-Diamino-6-(5'-triphosphoryl-3',4'-trihydroxy-2'-oxopentyl)-amino-4-oxopyrimidine (R05048, EC 3.5.4.16). Catalysed by GTP cyclohydrolase IA: LLNZ_06915.
4) 2,5-Diamino-6-(5'-triphosphoryl-3',4'-trihydroxy-2'-oxopentyl)-amino-4-oxopyrimidine => 7,8-Dihydroneopterin 3'-triphosphate. 7,8-Dihydroneopterin 3'-triphosphate + H2O <=> 2,5-Diamino-6-(5'-triphosphoryl-3',4'-trihydroxy-2'-oxopentyl)-amino-4-oxopyrimidine (R04639, EC 3.5.4.16). Catalysed by GTP cyclohydrolase IA: LLNZ_06915.
5) 7,8-Dihydroneopterin 3'-triphosphate => Dihydroneopterin phosphate. 7,8-Dihydroneopterin 3'-triphosphate + H2O <=> Dihydroneopterin phosphate + Diphosphate (R04638, EC 3.6.1.67). Catalysed by dihydroneopterin triphosphate pyrophosphohydrolase: LLNZ_06905.
6) Dihydroneopterin phosphate => 7,8-Dihydroneopterin. Reaction R04621. No gene is listed for this step.
7) 7,8-Dihydroneopterin => 6-(Hydroxymethyl)-7,8-dihydropterin. 7,8-Dihydroneopterin <=> Glycolaldehyde + 6-(Hydroxymethyl)-7,8-dihydropterin (R03504, EC 4.1.2.25). Catalysed by 7,8-dihydroneopterin aldolase/epimerase/oxygenase: LLNZ_06920.
8) 6-(Hydroxymethyl)-7,8-dihydropterin => 6-Hydroxymethyl-7,8-dihydropterin diphosphate. ATP + 6-(Hydroxymethyl)-7,8-dihydropterin <=> AMP + 6-Hydroxymethyl-7,8-dihydropterin diphosphate (R03503, EC 2.7.6.3). Catalysed by 2-amino-4-hydroxy-6-hydroxymethyldihydropteridine diphosphokinase: LLNZ_06915.
9) From the product of step 7: 6-(Hydroxymethyl)-7,8-dihydropterin => Dihydropteroate. 6-(Hydroxymethyl)-7,8-dihydropterin + 4-Aminobenzoate <=> Dihydropteroate + H2O (R03066, EC 2.5.1.15). Catalysed by dihydropteroate synthase: LLNZ_06910.
10) From the product of step 8: 6-Hydroxymethyl-7,8-dihydropterin diphosphate => Dihydropteroate. 6-Hydroxymethyl-7,8-dihydropterin diphosphate + 4-Aminobenzoate <=> Diphosphate + Dihydropteroate (R03067, EC 2.5.1.15). Catalysed by dihydropteroate synthase: LLNZ_06910.
11) Dihydropteroate => Dihydrofolate. ATP + Dihydropteroate + L-Glutamate <=> ADP + Orthophosphate + Dihydrofolate (R02237, EC 6.3.2.12, 6.3.2.17). Catalysed by dihydrofolate synthase / folylpolyglutamate synthase: LLNZ_06900.
12) Dihydrofolate <=> Tetrahydrofolate. Tetrahydrofolate + NAD+ <=> Dihydrofolate + NADH + H+ (R00936, EC 1.5.1.3). Catalysed by dihydrofolate reductase: LLNZ_06940. Alternatively: Tetrahydrofolate + NADP+ <=> Dihydrofolate + NADPH + H+ (R00939, EC 1.5.1.3). Catalysed by dihydrofolate reductase: LLNZ_06940.

Coenzyme A biosynthesis, pantothenate => CoA (module M00120, complete in this genome):
1) Pantothenate => D-4'-Phosphopantothenate. ATP + Pantothenate <=> ADP + D-4'-Phosphopantothenate (R03018, EC 2.7.1.33). Catalysed by type I pantothenate kinase: LLNZ_05470.
2) D-4'-Phosphopantothenate => (R)-4'-Phosphopantothenoyl-L-cysteine. CTP + D-4'-Phosphopantothenate + L-Cysteine <=> CMP + Diphosphate + (R)-4'-Phosphopantothenoyl-L-cysteine (R04231, EC 6.3.2.5). Catalysed by phosphopantothenate---cysteine ligase (CTP): LLNZ_02800.
3) (R)-4'-Phosphopantothenoyl-L-cysteine => Pantetheine 4'-phosphate. (R)-4'-Phosphopantothenoyl-L-cysteine <=> Pantetheine 4'-phosphate + CO2 (R03269, EC 4.1.1.36). Catalysed by phosphopantothenoylcysteine decarboxylase: LLNZ_02795.
4) Pantetheine 4'-phosphate => Dephospho-CoA. ATP + Pantetheine 4'-phosphate <=> Diphosphate + Dephospho-CoA (R03035, EC 2.7.7.3). Catalysed by pantetheine-phosphate adenylyltransferase: coaD (LLNZ_12630).
5) Dephospho-CoA => CoA. ATP + Dephospho-CoA <=> ADP + CoA (R00130, EC 2.7.1.24). Catalysed by dephospho-CoA kinase: coaE (LLNZ_03255).

C1-unit interconversion, prokaryotes (module M00140, complete in this genome):
1) Tetrahydrofolate => 5,10-Methylenetetrahydrofolate. 5,10-Methylenetetrahydrofolate + Glycine + H2O <=> Tetrahydrofolate + L-Serine (R00945, EC 2.1.2.1). Catalysed by glycine hydroxymethyltransferase: glyA (LLNZ_02890).
2) 5,10-Methylenetetrahydrofolate <=> 5,10-Methenyltetrahydrofolate. 5,10-Methylenetetrahydrofolate + NADP+ <=> 5,10-Methenyltetrahydrofolate + NADPH (R01220, EC 1.5.1.5). Catalysed by methylenetetrahydrofolate dehydrogenase (NADP+) / methenyltetrahydrofolate cyclohydrolase: LLNZ_08735.
3) 5,10-Methenyltetrahydrofolate <=> 10-Formyltetrahydrofolate. 5,10-Methenyltetrahydrofolate + H2O <=> 10-Formyltetrahydrofolate + H+ (R01655, EC 3.5.4.9). Catalysed by methylenetetrahydrofolate dehydrogenase (NADP+) / methenyltetrahydrofolate cyclohydrolase: LLNZ_08735.
4) 10-Formyltetrahydrofolate => Tetrahydrofolate. Tetrahydrofolate + Formate + ATP <=> ADP + Orthophosphate + 10-Formyltetrahydrofolate (R00943, EC 6.3.4.3). Catalysed by formate--tetrahydrofolate ligase: LLNZ_08205.

Pimeloyl-ACP biosynthesis, BioC-BioH pathway, malonyl-ACP => pimeloyl-ACP (module M00572, partly present):
1) Malonyl-[acyl-carrier protein] => Malonyl-[acp] methyl ester. Reaction R09543. No gene is listed for this step.
2) Malonyl-[acp] methyl ester => 3-Ketoglutaryl-[acp] methyl ester. Malonyl-[acp] methyl ester + Malonyl-[acyl-carrier protein] <=> 3-Ketoglutaryl-[acp] methyl ester + CO2 + Acyl-carrier protein (R10115, EC 2.3.1.179). Catalysed by 3-oxoacyl-[acyl-carrier-protein] synthase II: LLNZ_09195.
3) 3-Ketoglutaryl-[acp] methyl ester => 3-Hydroxyglutaryl-[acp] methyl ester. 3-Ketoglutaryl-[acp] methyl ester + NADPH + H+ <=> 3-Hydroxyglutaryl-[acp] methyl ester + NADP+ (R10116, EC 1.1.1.100). Catalysed by 3-oxoacyl-[acyl-carrier protein] reductase: fabG (LLNZ_09095), fabG (LLNZ_09200).
4) 3-Hydroxyglutaryl-[acp] methyl ester => Enoylglutaryl-[acp] methyl ester. 3-Hydroxyglutaryl-[acp] methyl ester <=> Enoylglutaryl-[acp] methyl ester + H2O (R10117, EC 4.2.1.59). Catalysed by 3-hydroxyacyl-[acyl-carrier-protein] dehydratase: LLNZ_02770, fabZ (LLNZ_09185).
5) Enoylglutaryl-[acp] methyl ester => Glutaryl-[acp] methyl ester. Enoylglutaryl-[acp] methyl ester + NADPH + H+ <=> Glutaryl-[acp] methyl ester + NADP+ (R10118, EC 1.3.1.10). Catalysed by enoyl-[acyl-carrier protein] reductase I: LLNZ_02775.
6) Glutaryl-[acp] methyl ester => 3-Ketopimeloyl-[acp] methyl ester. Glutaryl-[acp] methyl ester + Malonyl-[acyl-carrier protein] <=> 3-Ketopimeloyl-[acp] methyl ester + CO2 + Acyl-carrier protein (R10119, EC 2.3.1.179). Catalysed by 3-oxoacyl-[acyl-carrier-protein] synthase II: LLNZ_09195.
7) 3-Ketopimeloyl-[acp] methyl ester => 3-Hydroxypimeloyl-[acp] methyl ester. 3-Ketopimeloyl-[acp] methyl ester + NADPH + H+ <=> 3-Hydroxypimeloyl-[acp] methyl ester + NADP+ (R10120, EC 1.1.1.100). Catalysed by 3-oxoacyl-[acyl-carrier protein] reductase: fabG.
8) 3-Hydroxypimeloyl-[acp] methyl ester => Enoylpimeloyl-[acp] methyl ester. 3-Hydroxypimeloyl-[acp] methyl ester <=> Enoylpimeloyl-[acp] methyl ester + H2O (R10121, EC 4.2.1.59). Catalysed by 3-hydroxyacyl-[acyl-carrier-protein] dehydratase: LLNZ_02770, fabZ.
9) Enoylpimeloyl-[acp] methyl ester => Pimeloyl-[acyl-carrier protein] methyl ester. Enoylpimeloyl-[acp] methyl ester + NADPH + H+ <=> Pimeloyl-[acyl-carrier protein] methyl ester + NADP+ (R10122, EC 1.3.1.10). Catalysed by enoyl-[acyl-carrier protein] reductase I: LLNZ_02775.
10) Pimeloyl-[acyl-carrier protein] methyl ester => Pimeloyl-[acyl-carrier protein]. Reaction R09725. No gene is listed for this step.

De novo pyrimidine biosynthesis, glutamine (+ PRPP) => UMP (module M00051, partly present):
1) L-Glutamine => Carbamoyl phosphate. 2 ATP + L-Glutamine + HCO3- + H2O <=> 2 ADP + Orthophosphate + L-Glutamate + Carbamoyl phosphate (R00575, EC 6.3.5.5). Catalysed by carbamoyl-phosphate synthase large subunit: carB (LLNZ_05635); carbamoyl-phosphate synthase small subunit: LLNZ_04595.
2) Carbamoyl phosphate => N-Carbamoyl-L-aspartate. Carbamoyl phosphate + L-Aspartate <=> Orthophosphate + N-Carbamoyl-L-aspartate (R01397, EC 2.1.3.2). Catalysed by aspartate carbamoyltransferase catalytic subunit: pyrB (LLNZ_04590).
3) N-Carbamoyl-L-aspartate => (S)-Dihydroorotate. (S)-Dihydroorotate + H2O <=> N-Carbamoyl-L-aspartate (R01993, EC 3.5.2.3). Catalysed by dihydroorotase: pyrC (LLNZ_07760).
4) (S)-Dihydroorotate => Orotate. (S)-Dihydroorotate + Fumarate <=> Orotate + Succinate (R01867, EC 1.3.98.1). Catalysed by dihydroorotate dehydrogenase (fumarate): LLNZ_04890. Alternatively: (S)-Dihydroorotate + NAD+ <=> Orotate + H+ + NADH (R01869, EC 1.3.1.14). Catalysed by dihydroorotate dehydrogenase electron transfer subunit: LLNZ_05715; dihydroorotate dehydrogenase (NAD+) catalytic subunit: LLNZ_05720.
5) Orotate + 5-Phospho-alpha-D-ribose 1-diphosphate => Orotidine 5'-phosphate. Orotidine 5'-phosphate + Diphosphate <=> Orotate + 5-Phospho-alpha-D-ribose 1-diphosphate (R01870, EC 2.4.2.10). Catalysed by orotate phosphoribosyltransferase: pyrE (LLNZ_07765).
6) Orotidine 5'-phosphate => UMP. Orotidine 5'-phosphate <=> UMP + CO2 (R00965, EC 4.1.1.23). Catalysed by orotidine-5'-phosphate decarboxylase: LLNZ_05725.

Adenine ribonucleotide biosynthesis, IMP => ADP,ATP (module M00049, partly present):
1) IMP => N6-(1,2-Dicarboxyethyl)-AMP. GTP + IMP + L-Aspartate <=> GDP + Orthophosphate + N6-(1,2-Dicarboxyethyl)-AMP (R01135, EC 6.3.4.4). Catalysed by adenylosuccinate synthase: LLNZ_11360.
2) N6-(1,2-Dicarboxyethyl)-AMP => AMP. N6-(1,2-Dicarboxyethyl)-AMP <=> Fumarate + AMP (R01083, EC 4.3.2.2). Catalysed by adenylosuccinate lyase: LLNZ_04060.
3) AMP => ADP. ATP + AMP <=> 2 ADP (R00127, EC 2.7.4.3). Catalysed by adenylate kinase: adk (LLNZ_12195).
4) ADP => ATP. Reaction R00331. No gene is listed for this step.

Pyrimidine ribonucleotide biosynthesis, UMP => UDP/UTP,CDP/CTP (module M00052, partly present):
1) UMP <=> UDP. ATP + UMP <=> ADP + UDP (R00158, EC 2.7.4.22). Catalysed by uridylate kinase: pyrH (LLNZ_11815).
2) UDP <=> UTP. Reaction R00156. No gene is listed for this step.
3) UTP => CTP. ATP + UTP + Ammonia <=> ADP + Orthophosphate + CTP (R00571, EC 6.3.4.2). Catalysed by CTP synthase: pyrG (LLNZ_02415). Alternatively: ATP + UTP + L-Glutamine + H2O <=> ADP + Orthophosphate + CTP + L-Glutamate (R00573, EC 6.3.4.2). Catalysed by CTP synthase: pyrG.
4) CTP <=> CDP. Reaction R00570. No gene is listed for this step.

Further reactions:
- L-Glutamate => L-Glutamyl-tRNA(Glu). tRNA(Glu) + L-Glutamate + ATP <=> L-Glutamyl-tRNA(Glu) + Diphosphate + AMP (R05578, EC 6.1.1.24). Catalysed by nondiscriminating glutamyl-tRNA synthetase: gltX (LLNZ_12045).
- Protoporphyrin => Heme. Protoporphyrin + Fe2+ <=> Heme + 2 H+ (R00310, EC 4.98.1.1). Catalysed by protoporphyrin/coproporphyrin ferrochelatase: LLNZ_04805.
- Adenylyl-[sulfur-carrier protein] => Thiocarboxy-[sulfur-carrier protein]. [Enzyme]-S-sulfanylcysteine + Adenylyl-[sulfur-carrier protein] + Reduced acceptor <=> AMP + Thiocarboxy-[sulfur-carrier protein] + [Enzyme]-cysteine + Acceptor (R07461, EC 2.8.1.4). Catalysed by tRNA uracil 4-sulfurtransferase: LLNZ_02060.
- 4-Amino-2-methyl-5-(phosphooxymethyl)pyrimidine => 4-Amino-5-hydroxymethyl-2-methylpyrimidine diphosphate. ATP + 4-Amino-2-methyl-5-(phosphooxymethyl)pyrimidine <=> ADP + 4-Amino-5-hydroxymethyl-2-methylpyrimidine diphosphate (R04509, EC 2.7.4.7). Catalysed by hydroxymethylpyrimidine/phosphomethylpyrimidine kinase: LLNZ_06270.
- 4-Amino-5-hydroxymethyl-2-methylpyrimidine diphosphate + 2-(2-Carboxy-4-methylthiazol-5-yl)ethyl phosphate => Thiamin monophosphate. 4-Amino-5-hydroxymethyl-2-methylpyrimidine diphosphate + 2-(2-Carboxy-4-methylthiazol-5-yl)ethyl phosphate <=> Thiamin monophosphate + Diphosphate + CO2 (R10712, EC 2.5.1.3). Catalysed by thiamine-phosphate pyrophosphorylase: LLNZ_06275.
- 2-Methoxy-6-all-trans-polyprenyl-1,4-benzoquinol => 5-Methoxy-2-methyl-3-(all-trans-polyprenyl)benzene-1,4-diol. S-Adenosyl-L-methionine + 2-Methoxy-6-all-trans-polyprenyl-1,4-benzoquinol <=> S-Adenosyl-L-homocysteine + 5-Methoxy-2-methyl-3-(all-trans-polyprenyl)benzene-1,4-diol (R09737, EC 2.1.1.201). Catalysed by demethylmenaquinone methyltransferase / 2-methoxy-6-polyprenyl-1,4-benzoquinol methylase: LLNZ_03920.
- Coproporphyrin III => Fe-coproporphyrin III. Fe-coproporphyrin III + 2 H+ <=> Coproporphyrin III + Fe2+ (R11329, EC 4.99.1.9). Catalysed by protoporphyrin/coproporphyrin ferrochelatase: LLNZ_04805.
- Nicotinate D-ribonucleotide => Deamino-NAD+. ATP + Nicotinate D-ribonucleotide <=> Diphosphate + Deamino-NAD+ (R03005, EC 2.7.7.18). Catalysed by nicotinate-nucleotide adenylyltransferase: LLNZ_01220, nadD (LLNZ_07590).
- Deamino-NAD+ => NAD+. ATP + Deamino-NAD+ + Ammonia <=> AMP + Diphosphate + NAD+ (R00189, EC 6.3.1.5). Catalysed by NAD+ synthase: nadE (LLNZ_07570).
- D-Fructose 6-phosphate => D-Mannose 6-phosphate. D-Mannose 6-phosphate <=> D-Fructose 6-phosphate (R00772, EC 5.3.1.8). Catalysed by mannose-6-phosphate isomerase: LLNZ_09225.
- D-Glucose 1-phosphate => UDP-glucose. UTP + D-Glucose 1-phosphate <=> Diphosphate + UDP-glucose (R00289, EC 2.7.7.9). Catalysed by UTP--glucose-1-phosphate uridylyltransferase: LLNZ_05755.
- UDP-glucose => UDP-glucuronate. UDP-glucose + H2O + 2 NAD+ <=> UDP-glucuronate + 2 NADH + 2 H+ (R00286, EC 1.1.1.22). Catalysed by UDPglucose 6-dehydrogenase: LLNZ_08315.
- 2-Oxo-3-hydroxy-4-phosphobutanoate <=> O-Phospho-4-hydroxy-L-threonine. O-Phospho-4-hydroxy-L-threonine + 2-Oxoglutarate <=> 2-Oxo-3-hydroxy-4-phosphobutanoate + L-Glutamate (R05085, EC 2.6.1.52). Catalysed by phosphoserine aminotransferase: LLNZ_02900.
- 2-Dehydropantoate => (R)-Pantoate. (R)-Pantoate + NADP+ <=> 2-Dehydropantoate + NADPH + H+ (R02472, EC 1.1.1.169). Catalysed by 2-dehydropantoate 2-reductase: LLNZ_05840.
- Thiamine => Thiamin diphosphate. ATP + Thiamine <=> AMP + Thiamin diphosphate (R00619, EC 2.7.6.2). Catalysed by thiamine pyrophosphokinase: LLNZ_10375.
- L-Valine <=> 3-Methyl-2-oxobutanoic acid. L-Valine + 2-Oxoglutarate <=> 3-Methyl-2-oxobutanoic acid + L-Glutamate (R01214, EC 2.6.1.42). Catalysed by branched-chain amino acid aminotransferase: LLNZ_06080.
- Chorismate => 4-Amino-4-deoxychorismate. Chorismate + L-Glutamine <=> 4-Amino-4-deoxychorismate + L-Glutamate (R01716, EC 2.6.1.85). Catalysed by para-aminobenzoate synthetase component II: LLNZ_05950; para-aminobenzoate synthetase / 4-amino-4-deoxychorismate lyase: LLNZ_05955.
- 4-Amino-4-deoxychorismate => 4-Aminobenzoate. 4-Amino-4-deoxychorismate <=> 4-Aminobenzoate + Pyruvate (R05553, EC 4.1.3.38). Catalysed by para-aminobenzoate synthetase / 4-amino-4-deoxychorismate lyase: LLNZ_05955.
- Phylloquinone => Phylloquinol. Phylloquinone + NADH + H+ <=> Phylloquinol + NAD+ (R03816, EC 1.6.5.2). Catalysed by NAD(P)H dehydrogenase (quinone): LLNZ_12680.
- GTP => 7,8-Dihydroneopterin 3'-triphosphate. GTP + H2O <=> 7,8-Dihydroneopterin 3'-triphosphate + Formate (R00424, EC 3.5.4.16). Catalysed by GTP cyclohydrolase IA: LLNZ_06915.
- 4-Methyl-5-(2-phosphooxyethyl)thiazole + 4-Amino-5-hydroxymethyl-2-methylpyrimidine diphosphate => Thiamin monophosphate. 4-Amino-5-hydroxymethyl-2-methylpyrimidine diphosphate + 4-Methyl-5-(2-phosphooxyethyl)thiazole <=> Diphosphate + Thiamin monophosphate (R03223, EC 2.5.1.3). Catalysed by thiamine-phosphate pyrophosphorylase: LLNZ_06275.
- Menaquinone => Menaquinol. Menaquinone + H+ + NADH <=> Menaquinol + NAD+ (R02964, EC 1.6.5.2). Catalysed by NAD(P)H dehydrogenase (quinone): LLNZ_12680.
- NAD+ => NADP+. ATP + NAD+ <=> ADP + NADP+ (R00104, EC 2.7.1.23). Catalysed by NAD+ kinase: ppnK (LLNZ_02000).
- Dihydrofolate <=> Folate. Dihydrofolate + NAD+ <=> Folate + NADH + H+ (R02235, EC 1.5.1.3). Catalysed by dihydrofolate reductase: LLNZ_06940.
- Folate => Tetrahydrofolate. Tetrahydrofolate + 2 NAD+ <=> Folate + 2 NADH + 2 H+ (R00937, EC 1.5.1.3). Catalysed by dihydrofolate reductase: LLNZ_06940.
- Tetrahydrofolate <=> THF-L-glutamate. ATP + Tetrahydrofolate + L-Glutamate <=> ADP + Orthophosphate + THF-L-glutamate (R00942, EC 6.3.2.17). Catalysed by dihydrofolate synthase / folylpolyglutamate synthase: LLNZ_06900.
- Folate => Tetrahydrofolate. Tetrahydrofolate + 2 NADP+ <=> Folate + 2 NADPH + 2 H+ (R00940, EC 1.5.1.3). Catalysed by dihydrofolate reductase: LLNZ_06940.
- Dihydrofolate <=> Folate. Dihydrofolate + NADP+ <=> Folate + NADPH + H+ (R02236, EC 1.5.1.3). Catalysed by dihydrofolate reductase: LLNZ_06940.
- Thiamine => 5-(2-Hydroxyethyl)-4-methylthiazole + 4-Amino-5-hydroxymethyl-2-methylpyrimidine. Thiamine + H2O <=> 4-Amino-5-hydroxymethyl-2-methylpyrimidine + 5-(2-Hydroxyethyl)-4-methylthiazole + H+ (R02133, EC 3.5.99.2). Catalysed by thiaminase (transcriptional activator TenA): LLNZ_10110.
- 4-Amino-5-hydroxymethyl-2-methylpyrimidine => 4-Amino-2-methyl-5-(phosphooxymethyl)pyrimidine. ATP + 4-Amino-5-hydroxymethyl-2-methylpyrimidine <=> ADP + 4-Amino-2-methyl-5-(phosphooxymethyl)pyrimidine (R03471, EC 2.7.1.49). Catalysed by hydroxymethylpyrimidine/phosphomethylpyrimidine kinase: LLNZ_06270.
- 5-(2-Hydroxyethyl)-4-methylthiazole => 4-Methyl-5-(2-phosphooxyethyl)thiazole. ATP + 5-(2-Hydroxyethyl)-4-methylthiazole <=> ADP + 4-Methyl-5-(2-phosphooxyethyl)thiazole (R04448, EC 2.7.1.50). Catalysed by hydroxyethylthiazole kinase: LLNZ_06265.
- Enzyme N6-(dihydrolipoyl)lysine <=> Enzyme N6-(lipoyl)lysine. Enzyme N6-(dihydrolipoyl)lysine + NAD+ <=> Enzyme N6-(lipoyl)lysine + NADH + H+ (R07618, EC 1.8.1.4). Catalysed by dihydrolipoyl dehydrogenase: LLNZ_00350.
- Pyridoxal <=> Pyridoxal phosphate. ATP + Pyridoxal <=> ADP + Pyridoxal phosphate (R00174, EC 2.7.1.35). Catalysed by pyridoxine kinase: LLNZ_02395.
- L-Methionine => S-Adenosyl-L-methionine. Orthophosphate + Diphosphate + S-Adenosyl-L-methionine <=> ATP + L-Methionine + H2O (R00177, EC 2.5.1.6). Catalysed by S-adenosylmethionine synthetase: LLNZ_11140.
- Nicotinate => Nicotinate D-ribonucleotide. Nicotinate D-ribonucleotide + Diphosphate + ADP + Orthophosphate <=> Nicotinate + 5-Phospho-alpha-D-ribose 1-diphosphate + ATP + H2O + H+ (R01724, EC 6.3.4.21). Catalysed by nicotinate phosphoribosyltransferase: LLNZ_07580.
- Pyridoxine <=> Pyridoxine phosphate. ATP + Pyridoxine <=> ADP + Pyridoxine phosphate (R01909, EC 2.7.1.35). Catalysed by pyridoxine kinase: LLNZ_02395.
- L-Cysteine => [Enzyme]-S-sulfanylcysteine. [Enzyme]-cysteine + L-Cysteine <=> [Enzyme]-S-sulfanylcysteine + L-Alanine (R07460, EC 2.8.1.7). Catalysed by cysteine desulfurase: LLNZ_02610, LLNZ_10550.
- Octanoic acid => [Lipoyl-carrier protein E2]-N6-octanoyl-L-lysine. ATP + Octanoic acid + Lipoyl-carrier protein E2 <=> [Lipoyl-carrier protein E2]-N6-octanoyl-L-lysine + AMP + Diphosphate (R12429, EC 6.3.1.20). Catalysed by lipoate---protein ligase: LLNZ_00370.
- 7,8-Dihydrobiopterin => Tetrahydrobiopterin. Tetrahydrobiopterin + NADP+ <=> 7,8-Dihydrobiopterin + NADPH + H+ (R11765, EC 1.5.1.3). Catalysed by dihydrofolate reductase: LLNZ_06940.
- THF-polyglutamate <=> THF-polyglutamate. ATP + THF-polyglutamate(n) + L-Glutamate <=> ADP + Orthophosphate + THF-polyglutamate(n+1) (R04241, EC 6.3.2.17). Catalysed by dihydrofolate synthase / folylpolyglutamate synthase: LLNZ_06900.

Modules complete in this genome:
- Riboflavin biosynthesis, plants and bacteria, GTP => riboflavin/FMN/FAD (M00125)
- Tetrahydrofolate biosynthesis, GTP => THF (M00126)
- C1-unit interconversion, prokaryotes (M00140)
- Menaquinone biosynthesis, chorismate (+ polyprenyl-PP) => menaquinol (M00116)
- Coenzyme A biosynthesis, pantothenate => CoA (M00120)
